Reactions with no subsystem in an organism or community that the file does not name (part 2 of 3)
Subsystem of Methylocystis_spSB2 (SergioBordel/ModelsMethanotrophs), a genome-scale metabolic model of an organism or community that the file does not name. It holds 377 reactions and 255 genes.

107. 6-methyl-trans-oct-2-enoyl-ACP:NAD+ oxidoreductase (A-specific), EC 1.3.1.0
   NADH + H+ + 6-methyl-trans-oct-2-enoyl-ACP -> NAD + 6-methyl-octanoyl-ACP  (cytosol_0)
   Genes: 6666666.375241.peg.1223 or 6666666.375241.peg.241 or 6666666.375241.peg.792 or 6666666.375241.peg.1223 or 6666666.375241.peg.241 or 6666666.375241.peg.792

108. 6-methyl-octanoyl-ACP:malonyl-[acyl-carrier-protein] C-acyltransferase (decarboxylating), EC 2.3.1.0
   Malonyl-acyl-carrierprotein- + 6-methyl-octanoyl-ACP -> CO2 + ACP + 8-methyl-3-oxo-decanoyl-ACP  (cytosol_0)
   Genes: 6666666.375241.peg.1646 or 6666666.375241.peg.846 or 6666666.375241.peg.334 or 6666666.375241.peg.1764 or 6666666.375241.peg.3673 or 6666666.375241.peg.519 or 6666666.375241.peg.1764 or 6666666.375241.peg.3673 or 6666666.375241.peg.519 or 6666666.375241.peg.1646 or 6666666.375241.peg.846 or 6666666.375241.peg.334 or 6666666.375241.peg.1764 or 6666666.375241.peg.3673 or 6666666.375241.peg.519

109. 8-methyl-3-oxo-decanoyl-ACP:NADP+ oxidoreductase, EC 1.1.1.0
   NADPH + H+ + 8-methyl-3-oxo-decanoyl-ACP <-> NADP + 8-methyl-3-hydroxy-decanoyl-ACP  (cytosol_0)
   Genes: 6666666.375241.peg.341 or 6666666.375241.peg.522 or 6666666.375241.peg.2714 or 6666666.375241.peg.2846 or 6666666.375241.peg.2880 or 6666666.375241.peg.341 or 6666666.375241.peg.522 or 6666666.375241.peg.2714 or 6666666.375241.peg.2846 or 6666666.375241.peg.2880 or 6666666.375241.peg.341 or 6666666.375241.peg.522 or 6666666.375241.peg.2714 or 6666666.375241.peg.2846 or 6666666.375241.peg.2880 or 6666666.375241.peg.341 or 6666666.375241.peg.522 or 6666666.375241.peg.2714 or 6666666.375241.peg.2846 or 6666666.375241.peg.2880

110. 8-methyl-3-hydroxy-decanoyl-ACP hydro-lyase, EC 4.2.1.0
   8-methyl-3-hydroxy-decanoyl-ACP -> H2O + 8-methyl-trans-dec-2-enoyl-ACP  (cytosol_0)

111. 8-methyl-trans-dec-2-enoyl-ACP:NAD+ oxidoreductase (A-specific), EC 1.3.1.0
   NADH + H+ + 8-methyl-trans-dec-2-enoyl-ACP -> NAD + 8-methyl-decanoyl-ACP  (cytosol_0)
   Genes: 6666666.375241.peg.1223 or 6666666.375241.peg.241 or 6666666.375241.peg.792 or 6666666.375241.peg.1223 or 6666666.375241.peg.241 or 6666666.375241.peg.792

112. 8-methyl-decanoyl-ACP:malonyl-[acyl-carrier-protein] C-acyltransferase (decarboxylating), EC 2.3.1.0
   Malonyl-acyl-carrierprotein- + 8-methyl-decanoyl-ACP -> CO2 + ACP + 10-methyl-3-oxo-dodecanoyl-ACP  (cytosol_0)
   Genes: 6666666.375241.peg.1646 or 6666666.375241.peg.846 or 6666666.375241.peg.334 or 6666666.375241.peg.1646 or 6666666.375241.peg.846 or 6666666.375241.peg.334 or 6666666.375241.peg.1764 or 6666666.375241.peg.3673 or 6666666.375241.peg.519 or 6666666.375241.peg.1764 or 6666666.375241.peg.3673 or 6666666.375241.peg.519 or 6666666.375241.peg.1764 or 6666666.375241.peg.3673 or 6666666.375241.peg.519

113. 10-methyl-3-oxo-dodecanoyl-ACP:NADP+ oxidoreductase, EC 1.1.1.0
   NADPH + H+ + 10-methyl-3-oxo-dodecanoyl-ACP <-> NADP + 10-methyl-3-hydroxy-dodecanoyl-ACP  (cytosol_0)
   Genes: 6666666.375241.peg.341 or 6666666.375241.peg.522 or 6666666.375241.peg.2714 or 6666666.375241.peg.2846 or 6666666.375241.peg.2880 or 6666666.375241.peg.341 or 6666666.375241.peg.522 or 6666666.375241.peg.2714 or 6666666.375241.peg.2846 or 6666666.375241.peg.2880 or 6666666.375241.peg.341 or 6666666.375241.peg.522 or 6666666.375241.peg.2714 or 6666666.375241.peg.2846 or 6666666.375241.peg.2880 or 6666666.375241.peg.341 or 6666666.375241.peg.522 or 6666666.375241.peg.2714 or 6666666.375241.peg.2846 or 6666666.375241.peg.2880

114. 10-methyl-3-hydroxy-dodecanoyl-ACP hydro-lyase, EC 4.2.1.0
   10-methyl-3-hydroxy-dodecanoyl-ACP -> H2O + 10-methyl-trans-dodec-2-enoyl-ACP  (cytosol_0)

115. 10-methyl-trans-dodec-2-enoyl-ACP:NAD+ oxidoreductase (A-specific), EC 1.3.1.0
   NADH + H+ + 10-methyl-trans-dodec-2-enoyl-ACP -> NAD + 10-methyl-dodecanoyl-ACP  (cytosol_0)
   Genes: 6666666.375241.peg.1223 or 6666666.375241.peg.241 or 6666666.375241.peg.792 or 6666666.375241.peg.1223 or 6666666.375241.peg.241 or 6666666.375241.peg.792

116. 10-methyl-dodecanoyl-ACP:malonyl-[acyl-carrier-protein] C-acyltransferase (decarboxylating), EC 2.3.1.0
   Malonyl-acyl-carrierprotein- + 10-methyl-dodecanoyl-ACP -> CO2 + ACP + 12-methyl-3-oxo-tetra-decanoyl-ACP  (cytosol_0)
   Genes: 6666666.375241.peg.1764 or 6666666.375241.peg.3673 or 6666666.375241.peg.519 or 6666666.375241.peg.1646 or 6666666.375241.peg.846 or 6666666.375241.peg.334 or 6666666.375241.peg.1764 or 6666666.375241.peg.3673 or 6666666.375241.peg.519 or 6666666.375241.peg.1646 or 6666666.375241.peg.846 or 6666666.375241.peg.334 or 6666666.375241.peg.1764 or 6666666.375241.peg.3673 or 6666666.375241.peg.519

117. 12-methyl-3-oxo-tetra-decanoyl-ACP:NADP+ oxidoreductase, EC 1.1.1.0
   NADPH + H+ + 12-methyl-3-oxo-tetra-decanoyl-ACP <-> NADP + 12-methyl-3-hydroxy-tetra-decanoyl-ACP  (cytosol_0)
   Genes: 6666666.375241.peg.341 or 6666666.375241.peg.522 or 6666666.375241.peg.2714 or 6666666.375241.peg.2846 or 6666666.375241.peg.2880 or 6666666.375241.peg.341 or 6666666.375241.peg.522 or 6666666.375241.peg.2714 or 6666666.375241.peg.2846 or 6666666.375241.peg.2880 or 6666666.375241.peg.341 or 6666666.375241.peg.522 or 6666666.375241.peg.2714 or 6666666.375241.peg.2846 or 6666666.375241.peg.2880 or 6666666.375241.peg.341 or 6666666.375241.peg.522 or 6666666.375241.peg.2714 or 6666666.375241.peg.2846 or 6666666.375241.peg.2880

118. 12-methyl-3-hydroxy-tetra-decanoyl-ACP hydro-lyase, EC 4.2.1.0
   12-methyl-3-hydroxy-tetra-decanoyl-ACP -> H2O + 12-methyl-trans-tetra-dec-2-enoyl-ACP  (cytosol_0)

119. 12-methyl-trans-tetra-dec-2-enoyl-ACP:NAD+ oxidoreductase (A-specific), EC 1.3.1.0
   NADH + H+ + 12-methyl-trans-tetra-dec-2-enoyl-ACP -> NAD + 12-methyl-tetra-decanoyl-ACP  (cytosol_0)
   Genes: 6666666.375241.peg.1223 or 6666666.375241.peg.241 or 6666666.375241.peg.792 or 6666666.375241.peg.1223 or 6666666.375241.peg.241 or 6666666.375241.peg.792

120. 12-methyl-tetra-decanoyl-ACP:malonyl-[acyl-carrier-protein] C-acyltransferase (decarboxylating), EC 2.3.1.0
   Malonyl-acyl-carrierprotein- + 12-methyl-tetra-decanoyl-ACP -> CO2 + ACP + 14-methyl-3-oxo-hexa-decanoyl-ACP  (cytosol_0)
   Genes: 6666666.375241.peg.1646 or 6666666.375241.peg.846 or 6666666.375241.peg.334 or 6666666.375241.peg.1764 or 6666666.375241.peg.3673 or 6666666.375241.peg.519 or 6666666.375241.peg.1764 or 6666666.375241.peg.3673 or 6666666.375241.peg.519 or 6666666.375241.peg.1646 or 6666666.375241.peg.846 or 6666666.375241.peg.334 or 6666666.375241.peg.1764 or 6666666.375241.peg.3673 or 6666666.375241.peg.519

121. 14-methyl-3-oxo-hexa-decanoyl-ACP:NADP+ oxidoreductase, EC 1.1.1.0
   NADPH + H+ + 14-methyl-3-oxo-hexa-decanoyl-ACP <-> NADP + 14-methyl-3-hydroxy-hexa-decanoyl-ACP  (cytosol_0)
   Genes: 6666666.375241.peg.341 or 6666666.375241.peg.522 or 6666666.375241.peg.2714 or 6666666.375241.peg.2846 or 6666666.375241.peg.2880 or 6666666.375241.peg.341 or 6666666.375241.peg.522 or 6666666.375241.peg.2714 or 6666666.375241.peg.2846 or 6666666.375241.peg.2880 or 6666666.375241.peg.341 or 6666666.375241.peg.522 or 6666666.375241.peg.2714 or 6666666.375241.peg.2846 or 6666666.375241.peg.2880 or 6666666.375241.peg.341 or 6666666.375241.peg.522 or 6666666.375241.peg.2714 or 6666666.375241.peg.2846 or 6666666.375241.peg.2880

122. 14-methyl-3-hydroxy-hexa-decanoyl-ACP hydro-lyase, EC 4.2.1.0
   14-methyl-3-hydroxy-hexa-decanoyl-ACP -> H2O + 14-methyl-trans-hexa-dec-2-enoyl-ACP  (cytosol_0)

123. 14-methyl-trans-hexa-dec-2-enoyl-ACP:NAD+ oxidoreductase (A-specific), EC 1.3.1.0
   NADH + H+ + 14-methyl-trans-hexa-dec-2-enoyl-ACP -> NAD + 14-methyl-hexa-decanoyl-ACP  (cytosol_0)
   Genes: 6666666.375241.peg.1223 or 6666666.375241.peg.241 or 6666666.375241.peg.792 or 6666666.375241.peg.1223 or 6666666.375241.peg.241 or 6666666.375241.peg.792

124. citrate hydroxymutase, EC 4.2.1.3
   Citrate <-> Isocitrate  (cytosol_0)

125. DNA replication
   -> DNA replication  (cytosol_0)
   Genes: 6666666.375241.peg.3126 or 6666666.375241.peg.1552 or 6666666.375241.peg.2676 or 6666666.375241.peg.564 or 6666666.375241.peg.3640 or 6666666.375241.peg.2186 or 6666666.375241.peg.192 or 6666666.375241.peg.2186 or 6666666.375241.peg.2804 or 6666666.375241.peg.207 or 6666666.375241.peg.359 or 6666666.375241.peg.2187 or 6666666.375241.peg.1331 or 6666666.375241.peg.2804 or 6666666.375241.peg.2081 or 6666666.375241.peg.229 or 6666666.375241.peg.3818 or 6666666.375241.peg.2186 or 6666666.375241.peg.207 or 6666666.375241.peg.359 or 6666666.375241.peg.1351 or 6666666.375241.peg.1351 or 6666666.375241.peg.564 or 6666666.375241.peg.3640 or 6666666.375241.peg.3023 or 6666666.375241.peg.242 or 6666666.375241.peg.2940 or 6666666.375241.peg.207 or 6666666.375241.peg.359 or 6666666.375241.peg.2248

126. ATP:guanidinoethyyl-methyl-phosphate phosphotransferase, EC 2.7.3.7
   ATP + Guanidinoethyl methyl phosphate <-> ADP + H+ + N'-Phosphoguanidinoethyl methyl phosphate  (cytosol_0)
   Genes: 6666666.375241.peg.358

127. Sulfate adenyltransferase
   H2O + ATP + GTP + Sulfate -> Phosphate + PPi + GDP + H+ + APS  (cytosol_0)
   Genes: 6666666.375241.peg.3655 or 6666666.375241.peg.2612 or 6666666.375241.peg.3656 or 6666666.375241.peg.2611 or 6666666.375241.peg.3656 or 6666666.375241.peg.2611 or 6666666.375241.peg.3655 or 6666666.375241.peg.2612

128. O-Succinylbenzoyl-CoA 1,4-dihydroxy-2-naphthoate-lyase, EC 4.1.3.36
   Succinylbenzoyl-CoA -> CoA + 1-4-Dihydroxy-2-naphthoate  (cytosol_0)

129. Lysophospholipase L1 (2-acylglycerophosphoethanolamine, n-C16:1) (periplasm), EC 3.1.1.5
   H2O + 1-Acyl-sn-glycero-3-phosphoethanolamine hexadec-9-enoyl <-> H+ + Glycerophosphoethanolamine + hexadecenoate  (cytosol_0)
   Genes: 6666666.375241.peg.1802

130. Lysophospholipase L2 (2-acylglycerophosphoethanolamine, n-C12:0), EC 3.1.1.5
   H2O + 2-Acyl-sn-glycero-3-phosphoethanolamine dodecanoyl <-> H+ + Glycerophosphoethanolamine + ddca  (cytosol_0)
   Genes: 6666666.375241.peg.1802

131. Lysophospholipase L1 (2-acylglycerophosphoethanolamine, n-C18:1) (periplasm), EC 3.1.1.5
   H2O + L-2-Lysophosphatidylethanolamine <-> H+ + Glycerophosphoethanolamine + octadecenoate  (cytosol_0)
   Genes: 6666666.375241.peg.1802

132. Lysophospholipase L2 (2-acylglycerophosphoethanolamine, n-C16:0), EC 3.1.1.5
   H2O + 2-Acyl-sn-glycero-3-phosphoethanolamine (n-C16:0) <-> H+ + Palmitate + Glycerophosphoethanolamine  (cytosol_0)

133. Lysophospholipase L1 (2-acylglycerophosphotidate, n-C16:0) (periplasm), EC 3.1.1.5
   H2O + 1-hexadecanoyl-sn-glycerol 3-phosphate <-> 2 H+ + Glycerol-3-phosphate + Palmitate  (cytosol_0)
   Genes: 6666666.375241.peg.1802

134. isopentadecanoyl-CDPdiacylglycerol:sn-glycerol-3-phosphate 3-phosphatidyltransferase, EC 2.7.8.5
   Glycerol-3-phosphate + CDP-1,2-diisopentadecanoylglycerol <-> CMP + Diisopentadecanoylphosphatidylglycerophosphate  (cytosol_0)
   Genes: 6666666.375241.peg.361 or 6666666.375241.peg.3002 or 6666666.375241.peg.361 or 6666666.375241.peg.3002

135. Lysophospholipase L2 (2-acylglycerophosphotidate, n-C12:0), EC 3.1.1.5
   H2O + 2-dodecanoyl-sn-glycerol 3-phosphate <-> 2 H+ + Glycerol-3-phosphate + ddca  (cytosol_0)
   Genes: 6666666.375241.peg.1802

136. Lysophospholipase L1 (2-acylglycerophosphotidate, n-C12:0) (periplasm), EC 3.1.1.5
   H2O + 1-dodecanoyl-sn-glycerol 3-phosphate <-> H+ + Glycerol-3-phosphate + ddca  (cytosol_0)
   Genes: 6666666.375241.peg.1802

137. Lysophospholipase L2 (2-acylglycerophosphotidate, n-C18:1), EC 3.1.1.5
   H2O + 2-octadec-11-enoyl-sn-glycerol 3-phosphate <-> 2 H+ + Glycerol-3-phosphate + octadecenoate  (cytosol_0)
   Genes: 6666666.375241.peg.1802

138. Lysophospholipase L1 (2-acylglycerophosphotidate, n-C18:1) (periplasm), EC 3.1.1.5
   H2O + 1-octadec-11-enoyl-sn-glycerol 3-phosphate <-> 2 H+ + Glycerol-3-phosphate + octadecenoate  (cytosol_0)
   Genes: 6666666.375241.peg.1802

139. anteisopentadecanoyl-CDPdiacylglycerol:sn-glycerol-3-phosphate 3-phosphatidyltransferase, EC 2.7.8.5
   Glycerol-3-phosphate + CDP-1,2-dianteisopentadecanoylglycerol <-> CMP + Dianteisopentadecanoylphosphatidylglycerophosphate  (cytosol_0)
   Genes: 6666666.375241.peg.361 or 6666666.375241.peg.3002 or 6666666.375241.peg.361 or 6666666.375241.peg.3002

140. Phosphatidylglycerol synthase (n-C16:0), EC 2.7.8.5
   Glycerol-3-phosphate + CDP-1,2-dihexadecanoylglycerol <-> CMP + Phosphatidylglycerophosphate dihexadecanoyl  (cytosol_0)
   Genes: 6666666.375241.peg.361 or 6666666.375241.peg.3002 or 6666666.375241.peg.361 or 6666666.375241.peg.3002

141. Phosphatidylglycerol synthase (n-C18:1), EC 2.7.8.5
   Glycerol-3-phosphate + CDP-1,2-dioctadec-11-enoylglycerol <-> CMP + Phosphatidylglycerophosphate dioctadec-11-enoyl  (cytosol_0)
   Genes: 6666666.375241.peg.361 or 6666666.375241.peg.3002 or 6666666.375241.peg.361 or 6666666.375241.peg.3002

142. Lysophospholipase L2 (2-acylglycerophosphotidate, n-C18:0), EC 3.1.1.5
   H2O + 2-octadecanoyl-sn-glycerol 3-phosphate <-> 2 H+ + Glycerol-3-phosphate + ocdca  (cytosol_0)
   Genes: 6666666.375241.peg.1802

143. Lysophospholipase L1 (2-acylglycerophosphotidate, n-C18:0) (periplasm), EC 3.1.1.5
   H2O + 1-octadecanoyl-sn-glycerol 3-phosphate <-> H+ + Glycerol-3-phosphate + ocdca  (cytosol_0)
   Genes: 6666666.375241.peg.1802

144. isohexadecanoyl-CDPdiacylglycerol:sn-glycerol-3-phosphate 3-phosphatidyltransferase, EC 2.7.8.5
   Glycerol-3-phosphate + CDP-1,2-diisohexadecanoylglycerol <-> CMP + Diisohexadecanoylphosphatidylglycerophosphate  (cytosol_0)
   Genes: 6666666.375241.peg.361 or 6666666.375241.peg.3002 or 6666666.375241.peg.361 or 6666666.375241.peg.3002

145. Lysophospholipase L2 (2-acylglycerophosphotidate, n-C16:1), EC 3.1.1.5
   H2O + 2-hexadec-9-enoyl-sn-glycerol 3-phosphate <-> 2 H+ + Glycerol-3-phosphate + hexadecenoate  (cytosol_0)
   Genes: 6666666.375241.peg.1802

146. glycerol-3-phosphate dehydrogenase (menaquinone-8), EC 1.1.99.5
   Glycerol-3-phosphate + Menaquinone 8 -> Glycerone-phosphate + Menaquinol 8  (cytosol_0)
   Genes: 6666666.375241.peg.1988

147. Glycerone phosphate phosphohydrolase (alkaline optimum), EC 3.1.3.1, 3.1.3.2
   H2O + Glycerone-phosphate -> Phosphate + Glycerone  (cytosol_0)

148. fumarate reductase, EC 1.3.99.1
   Fumarate + Menaquinol 8 <-> Succinate + Menaquinone 8  (cytosol_0)
   Genes: 6666666.375241.peg.1271 or 6666666.375241.peg.1270

149. fumarate reductase, EC 1.3.99.1
   Fumarate + 2-Demethylmenaquinol 8 <-> Succinate + 2-Demethylmenaquinone 8  (cytosol_0)
   Genes: 6666666.375241.peg.1271 or 6666666.375241.peg.1270

150. quinone reductase, EC 1.6.5.2, 1.6.5.3
   NADH + H+ + 2-Demethylmenaquinone 8 -> NAD + 2-Demethylmenaquinol 8  (cytosol_0)
   Genes: 6666666.375241.peg.2079

151. S-adenosylmethione:2-demethylmenaquinone methyltransferase
   S-Adenosyl-L-methionine + 2-Demethylmenaquinone 8 -> S-Adenosyl-homocysteine + H+ + Menaquinone 8  (cytosol_0)

152. S adenosyl L methionine E prop 1 ene 1 2 3 tricarboxylate 2 O methyltransferase, EC 2.1.1.144
   S-Adenosyl-L-methionine + trans-Aconitate <-> S-Adenosyl-homocysteine + (E)-3-(Methoxycarbonyl)pent-2-enedioate  (cytosol_0)
   Genes: 6666666.375241.peg.2239

153. S-adenosylmethione:2-demthylmenaquinone methyltransferase (menaquinone 7)
   S-Adenosyl-homocysteine + H+ + Menaquinone 7 -> S-Adenosyl-L-methionine + 2dmmq7  (cytosol_0)

154. Biotin synthase, EC 2.8.1.6
   S-Adenosyl-L-methionine + S + Dethiobiotin -> L-Methionine + H+ + BIOT + 5'-Deoxyadenosine  (cytosol_0)
   Genes: 6666666.375241.peg.917

155. Biotin:apo-[propionyl-CoA:carbon-dioxide ligase (ADP-forming)], EC 6.3.4.10
   ATP + BIOT + Apo-[propionyl-CoA-carboxylase (ATP-hydrolysing)] <-> PPi + AMP + H+ + Holo-[propionyl-CoA-carboxylase (ATP-hydrolysing)]  (cytosol_0)
   Genes: 6666666.375241.peg.1289

156. Biotin-amide amidohydrolase, EC 3.5.1.12
   H2O + Biotin amide <-> NH3 + BIOT  (cytosol_0)

157. S Adenosyl L methionine tRNA uridine 3 3 amino 3 carboxypropyltransferase, EC 2.5.1.25
   S-Adenosyl-L-methionine + tRNA uridine <-> 2 H+ + 5-Methylthioadenosine + tRNA 3-(3-amino-3-carboxypropyl)-uridine  (cytosol_0)
   Genes: 6666666.375241.peg.3529

158. 1 4 dihydroxy 2 naphthoate octaprenyltransferase
   NADH + CO2 + PPi + H+ + 2dmmq7 -> NAD + 1-4-Dihydroxy-2-naphthoate + all-trans-Heptaprenyl diphosphate  (cytosol_0)

159. rxn12008, EC 2.5.1.-
   Isopentenyldiphosphate + all-trans-Heptaprenyl diphosphate -> PPi + H+ + Farnesylfarnesylgeraniol  (cytosol_0)

160. NADH dehydrogenase (menaquinone-8 & 0 protons), EC 1.6.5.3
   NADH + H+ + Menaquinone 8 -> NAD + Menaquinol 8  (cytosol_0)
   Genes: 6666666.375241.peg.2079

161. Glycolate oxidase
   Glycolate + Menaquinone 8 -> Glyoxalate + Menaquinol 8  (cytosol_0)
   Genes: 6666666.375241.peg.1113 or 6666666.375241.peg.1111 or 6666666.375241.peg.1112

162. aldehyde dehydrogenase (glyoxylate, NAD)
   H2O + NAD + Glyoxalate <-> NADH + 2 H+ + Oxalate  (cytosol_0)
   Genes: 6666666.375241.peg.2783

163. rxn2.6.1.45_c0
   Glyoxalate + L-Serine -> Glycine + Hydroxypyruvate  (cytosol_0)
   Genes: 6666666.375241.peg.3070

164. Glycolate oxidase
   Glycolate + 2-Demethylmenaquinone 8 -> Glyoxalate + 2-Demethylmenaquinol 8  (cytosol_0)
   Genes: 6666666.375241.peg.1113 or 6666666.375241.peg.1111 or 6666666.375241.peg.1112

165. Lysophospholipase L2 (2-acylglycerophosphotidate, n-C16:0), EC 3.1.1.5
   H2O + 2-hexadecanoyl-sn-glycerol 3-phosphate <-> 2 H+ + Glycerol-3-phosphate + Palmitate  (cytosol_0)
   Genes: 6666666.375241.peg.1802

166. Phosphatidylglycerol synthase (n-C14:1), EC 2.7.8.5
   Glycerol-3-phosphate + CDP-1,2-ditetradec-7-enoylglycerol <-> CMP + Phosphatidylglycerophosphate ditetradec-7-enoyl  (cytosol_0)
   Genes: 6666666.375241.peg.361 or 6666666.375241.peg.3002 or 6666666.375241.peg.361 or 6666666.375241.peg.3002

167. Lysophospholipase L2 (2-acylglycerophosphotidate, n-C14:0), EC 3.1.1.5
   H2O + 2-tetradecanoyl-sn-glycerol 3-phosphate <-> 2 H+ + Glycerol-3-phosphate + Myristic acid  (cytosol_0)
   Genes: 6666666.375241.peg.1802

168. Phosphatidylglycerol synthase (n-C14:0), EC 2.7.8.5
   Glycerol-3-phosphate + CDP-1,2-ditetradecanoylglycerol <-> CMP + Phosphatidylglycerophosphate ditetradecanoyl  (cytosol_0)
   Genes: 6666666.375241.peg.361 or 6666666.375241.peg.3002 or 6666666.375241.peg.361 or 6666666.375241.peg.3002

169. Lysophospholipase L1 (2-acylglycerophosphotidate, n-C16:1) (periplasm), EC 3.1.1.5
   H2O + 1-hexadec-9-enoyl-sn-glycerol 3-phosphate <-> 2 H+ + Glycerol-3-phosphate + hexadecenoate  (cytosol_0)
   Genes: 6666666.375241.peg.1802

170. isotetradecanoyl-CDPdiacylglycerol:sn-glycerol-3-phosphate 3-phosphatidyltransferase, EC 2.7.8.5
   Glycerol-3-phosphate + CDP-1,2-diisotetradecanoylglycerol <-> CMP + Diisotetradecanoylphosphatidylglycerophosphate  (cytosol_0)
   Genes: 6666666.375241.peg.361 or 6666666.375241.peg.3002 or 6666666.375241.peg.361 or 6666666.375241.peg.3002

171. Lysophospholipase L1 (2-acylglycerophosphotidate, n-C14:0) (periplasm), EC 3.1.1.5
   H2O + 1-tetradecanoyl-sn-glycerol 3-phosphate <-> H+ + Glycerol-3-phosphate + Myristic acid  (cytosol_0)

172. Phosphatidylglycerol synthase (n-C12:0), EC 2.7.8.5
   Glycerol-3-phosphate + CDP-1,2-didodecanoylglycerol <-> CMP + Phosphatidylglycerophosphate didodecanoyl  (cytosol_0)
   Genes: 6666666.375241.peg.361 or 6666666.375241.peg.3002 or 6666666.375241.peg.361 or 6666666.375241.peg.3002

173. Phosphatidylglycerol synthase (n-C16:1), EC 2.7.8.5
   Glycerol-3-phosphate + CDP-1,2-dihexadec-9-enoylglycerol <-> CMP + Phosphatidylglycerophosphate dihexadec-9-enoyl  (cytosol_0)

174. Lysophospholipase L2 (2-acylglycerophosphoethanolamine, n-C14:0), EC 3.1.1.5
   H2O + 2-Acyl-sn-glycero-3-phosphoethanolamine tetradecanoyl <-> H+ + Glycerophosphoethanolamine + Myristic acid  (cytosol_0)
   Genes: 6666666.375241.peg.1802

175. Lysophospholipase L2 (2-acylglycerophosphoethanolamine, n-C18:1), EC 3.1.1.5
   H2O + 2-Acyl-sn-glycero-3-phosphoethanolamine octadec-11-enoyl <-> H+ + Glycerophosphoethanolamine + octadecenoate  (cytosol_0)

176. Lysophospholipase L2 (2-acylglycerophosphoethanolamine, n-C18:0), EC 3.1.1.5
   H2O + 2-Acyl-sn-glycero-3-phosphoethanolamine (n-C18:0) <-> H+ + Glycerophosphoethanolamine + ocdca  (cytosol_0)
   Genes: 6666666.375241.peg.1802

177. Lysophospholipase L1 (2-acylglycerophosphoethanolamine, n-C14:0) (periplasm), EC 3.1.1.5
   H2O + 1-Acyl-sn-glycero-3-phosphoethanolamine tetradecanoyl <-> H+ + Glycerophosphoethanolamine + Myristic acid  (cytosol_0)
   Genes: 6666666.375241.peg.1802

178. Lysophospholipase L1 (2-acylglycerophosphoethanolamine, n-C12:0) (periplasm), EC 3.1.1.5
   H2O + 1-Acyl-sn-glycero-3-phosphoethanolamine dodecanoyl <-> H+ + Glycerophosphoethanolamine + ddca  (cytosol_0)
   Genes: 6666666.375241.peg.1802

179. Lysophospholipase L1 (2-acylglycerophosphoethanolamine, n-C16:0) (periplasm), EC 3.1.1.5
   H2O + 1-Acyl-sn-glycero-3-phosphoethanolamine hexadecanoyl <-> H+ + Palmitate + Glycerophosphoethanolamine  (cytosol_0)
   Genes: 6666666.375241.peg.1802

180. Lysophospholipase L1 (2-acylglycerophosphoglycerol, n-C16:0) (periplasm), EC 3.1.1.5
   H2O + 1-Acyl-sn-glycero-3-phosphoglycerol hexadecanoyl <-> H+ + Palmitate + Glycerophosphoglycerol  (cytosol_0)

181. Lysophospholipase L2 (2-acylglycerophosphoglycerol, n-C16:0), EC 3.1.1.5
   H2O + 2-Acyl-sn-glycero-3-phosphoglycerol hexadecanoyl <-> H+ + Palmitate + Glycerophosphoglycerol  (cytosol_0)
   Genes: 6666666.375241.peg.1802

182. Glycerophosphodiester phosphodiesterase (Glycerophosphoglycerol), EC 3.1.4.46
   H2O + Glycerophosphoglycerol -> H+ + Glycerol-3-phosphate + Glycerol  (cytosol_0)
   Genes: 6666666.375241.peg.1633

183. Lysophospholipase L1 (2-acylglycerophosphoglycerol, n-C16:1) (periplasm), EC 3.1.1.5
   H2O + 1-Acyl-sn-glycero-3-phosphoglycerol hexadec-9-enoyl <-> H+ + Glycerophosphoglycerol + hexadecenoate  (cytosol_0)
   Genes: 6666666.375241.peg.1802

184. Lysophospholipase L2 (2-acylglycerophosphoglycerol, n-C12:0), EC 3.1.1.5
   H2O + 2-Acyl-sn-glycero-3-phosphoglycerol dodecanoyl <-> H+ + ddca + Glycerophosphoglycerol  (cytosol_0)
   Genes: 6666666.375241.peg.1802

185. Lysophospholipase L1 (2-acylglycerophosphoglycerol, n-C12:0) (periplasm), EC 3.1.1.5
   H2O + 1-Acyl-sn-glycero-3-phosphoglycerol dodecanoyl <-> H+ + ddca + Glycerophosphoglycerol  (cytosol_0)

186. Lysophospholipase L1 (2-acylglycerophosphoglycerol, n-C18:0) (periplasm), EC 3.1.1.5
   H2O + 1-Acyl-sn-glycero-3-phosphoglycerol octadecanoyl <-> H+ + ocdca + Glycerophosphoglycerol  (cytosol_0)

187. Lysophospholipase L2 (2-acylglycerophosphoglycerol, n-C18:0), EC 3.1.1.5
   H2O + 2-Acyl-sn-glycero-3-phosphoglycerol octadecanoyl <-> H+ + ocdca + Glycerophosphoglycerol  (cytosol_0)
   Genes: 6666666.375241.peg.1802

188. Lysophospholipase L1 (2-acylglycerophosphoglycerol, n-C14:1) (periplasm), EC 3.1.1.5
   H2O + 1-Acyl-sn-glycero-3-phosphoglycerol tetradec-7-enoyl <-> H+ + Glycerophosphoglycerol + tetradecenoate  (cytosol_0)

189. Lysophospholipase L2 (2-acylglycerophosphoglycerol, n-C14:0), EC 3.1.1.5
   H2O + 2-Acyl-sn-glycero-3-phosphoglycerol tetradecanoyl <-> H+ + Glycerophosphoglycerol + Myristic acid  (cytosol_0)
   Genes: 6666666.375241.peg.1802

190. Lysophospholipase L2 (2-acylglycerophosphoglycerol, n-C18:1), EC 3.1.1.5
   H2O + 2-Acyl-sn-glycero-3-phosphoglycerol octadec-11-enoyl <-> H+ + Glycerophosphoglycerol + octadecenoate  (cytosol_0)
   Genes: 6666666.375241.peg.1802

191. Lysophospholipase L1 (2-acylglycerophosphoglycerol, n-C14:0) (periplasm), EC 3.1.1.5
   H2O + 1-Acyl-sn-glycero-3-phosphoglycerol tetradecanoyl <-> H+ + Glycerophosphoglycerol + Myristic acid  (cytosol_0)
   Genes: 6666666.375241.peg.1802

192. Lysophospholipase L1 (2-acylglycerophosphoglycerol, n-C18:1) (periplasm), EC 3.1.1.5
   H2O + 1-Acyl-sn-glycero-3-phosphoglycerol octadec-11-enoyl <-> H+ + Glycerophosphoglycerol + octadecenoate  (cytosol_0)
   Genes: 6666666.375241.peg.1802

193. Lysophospholipase L2 (2-acylglycerophosphoglycerol, n-C16:1), EC 3.1.1.5
   H2O + 2-Acyl-sn-glycero-3-phosphoglycerol hexadec-9-enoyl <-> H+ + Glycerophosphoglycerol + hexadecenoate  (cytosol_0)
   Genes: 6666666.375241.peg.1802

194. fatty-acid--CoA ligase (hexadecenoate), peroxisomal
   ATP + CoA + hexadecenoate -> PPi + AMP + Hexadecenoyl-CoA  (cytosol_0)

195. Lysophospholipase L2 (2-acylglycerophosphoethanolamine, n-C16:1), EC 3.1.1.5
   H2O + 2-Acyl-sn-glycero-3-phosphoethanolamine hexadec-9-enoyl <-> H+ + Glycerophosphoethanolamine + hexadecenoate  (cytosol_0)
   Genes: 6666666.375241.peg.1802

196. Lysophospholipase L1 (2-acylglycerophosphoethanolamine, n-C14:1) (periplasm), EC 3.1.1.5
   H2O + 1-Acyl-sn-glycero-3-phosphoethanolamine tetradec-7-enoyl <-> H+ + Glycerophosphoethanolamine + tetradecenoate  (cytosol_0)
   Genes: 6666666.375241.peg.1802

197. fatty-acid--CoA ligase (octadecenoate)
   ATP + CoA + octadecenoate -> PPi + AMP + Octadecenoyl-CoA  (cytosol_0)

198. succinate dehyrdogenase
   FADH2 + Ubiquinone-8 -> FAD + H+ + Ubiquinol-8  (cytosol_0)
   Genes: 6666666.375241.peg.1270 or 6666666.375241.peg.1271

199. isohexadecanoyl-phosphatidate cytidylyltransferase, EC 2.7.7.41
   CTP + 1,2-diisohexadecanoyl-sn-glycerol 3-phosphate <-> PPi + H+ + CDP-1,2-diisohexadecanoylglycerol  (cytosol_0)

200. isohexadecanoyl-CDPdiacylglycerol-serine O-phosphatidyltransferase, EC 2.7.8.8
   L-Serine + CDP-1,2-diisohexadecanoylglycerol -> CMP + 2 H+ + Diisohexadecanoylphosphatidylserine  (cytosol_0)
   Genes: 6666666.375241.peg.622

201. isohexadecanoyl-phosphatidylserine decarboxylase, EC 4.1.1.65
   2 H+ + Diisohexadecanoylphosphatidylserine <-> CO2 + Diisohexadecanoylphosphatidylethanolamine  (cytosol_0)
   Genes: 6666666.375241.peg.621

202. ATP:nucleoside-phosphate phosphotransferase, EC 2.7.4.4
   ATP + Nucleoside phosphate <-> ADP + NDP  (cytosol_0)
   Genes: 6666666.375241.peg.514

203. CDP-diacylglycerol synthetase (n-C14:1), EC 2.7.7.41
   CTP + 1,2-ditetradec-7-enoyl-sn-glycerol 3-phosphate <-> PPi + H+ + CDP-1,2-ditetradec-7-enoylglycerol  (cytosol_0)

204. Phosphatidylserine syntase (n-C14:1), EC 2.7.8.8
   L-Serine + CDP-1,2-ditetradec-7-enoylglycerol -> CMP + 2 H+ + phosphatidylserine ditetradec-7-enoyl  (cytosol_0)
   Genes: 6666666.375241.peg.622

205. Phosphatidylserine decarboxylase (n-C14:1), EC 4.1.1.65
   2 H+ + phosphatidylserine ditetradec-7-enoyl <-> CO2 + phosphatidylethanolamine ditetradec-7-enoyl  (cytosol_0)
   Genes: 6666666.375241.peg.621

206. O3 acetyl L serine thiosulfate 2 amino 2 carboxyethyltransferase reducing L cysteine forming, EC 2.5.1.47, 2.5.1.49
   H2S2O3 + O-Acetyl-L-serine + trdrd -> Acetate + H+ + Sulfite + L-Cysteine + trdox  (cytosol_0)
   Genes: 6666666.375241.peg.3276 or 6666666.375241.peg.3723 or 6666666.375241.peg.3276 or 6666666.375241.peg.3723

207. 2-Acetyl-1-alkyl-sn-glycerol acetylhydrolase, EC 3.1.1.71
   H2O + 1-Alkyl-2-acetyl-sn-glycerol <-> Acetate + H+ + 1-Alkyl-sn-glycerol  (cytosol_0)
   Genes: 6666666.375241.peg.2293 or 6666666.375241.peg.386

208. 2C methyl D erythritol 2 4 cyclodiphosphate dehydratase
   NADH + H+ + 2-C-methyl-D-erythritol2-4-cyclodiphosphate -> H2O + NAD + 1-Hydroxy-2-methyl-2-butenyl 4-diphosphate  (cytosol_0)

209. rxn02687, EC 1.1.1.379, 1.2.1.-
   NAD + (R)-Mandelate <-> NADH + H+ + Benzoylformate  (cytosol_0)
   Genes: 6666666.375241.peg.1265

210. ATP sedoheptulose 1 phosphotransferase, EC 2.7.1.3
   ATP + Volemulose <-> ADP + Sedoheptulose 1-phosphate  (cytosol_0)
   Genes: 6666666.375241.peg.3806

211. Protein glutamine amidohydrolase, EC 3.5.1.44
   H2O + Protein glutamine <-> NH3 + Protein glutamate  (cytosol_0)
   Genes: 6666666.375241.peg.2278 or 6666666.375241.peg.3643 or 6666666.375241.peg.2278 or 6666666.375241.peg.3643

212. NAD kinase (dTTP), EC 2.7.1.23
   NAD + TTP <-> NADP + H+ + dTDP  (cytosol_0)

213. methionyl aminopeptidase
   H2O + gly-pro-L -> Glycine + L-Proline  (cytosol_0)
   Genes: 6666666.375241.peg.2753 or 6666666.375241.peg.318 or 6666666.375241.peg.3930 or 6666666.375241.peg.1965 or 6666666.375241.peg.2643 or 6666666.375241.peg.369

214. FACOAL150(anteiso), EC 6.2.1.3
   ATP + CoA + fa4 -> PPi + AMP + fa4coa  (cytosol_0)
   Genes: 6666666.375241.peg.3214 or 6666666.375241.peg.3214

215. isotetradecanoyl-phosphatidate cytidylyltransferase, EC 2.7.7.41
   CTP + 1,2-diisotetradecanoyl-sn-glycerol 3-phosphate <-> PPi + H+ + CDP-1,2-diisotetradecanoylglycerol  (cytosol_0)

216. isotetradecanoyl-CDPdiacylglycerol-serine O-phosphatidyltransferase, EC 2.7.8.8
   L-Serine + CDP-1,2-diisotetradecanoylglycerol -> CMP + 2 H+ + Diisotetradecanoylphosphatidylserine  (cytosol_0)
   Genes: 6666666.375241.peg.622

217. isotetradecanoyl-phosphatidylserine decarboxylase, EC 4.1.1.65
   2 H+ + Diisotetradecanoylphosphatidylserine <-> CO2 + Diisotetradecanoylphosphatidylethanolamine  (cytosol_0)

218. Biuret amidohydrolase, EC 3.5.1.84
   H2O + H+ + Biuret <-> CO2 + NH3 + Urea  (cytosol_0)
   Genes: 6666666.375241.peg.3791

219. D ribose aldose ketose isomerase, EC 5.3.1.20
   D-Ribose <-> D-Ribulose  (cytosol_0)
   Genes: 6666666.375241.peg.570

220. NCAIR synthetase and NCAIR mutase
   ATP + H2CO3 + AIR -> ADP + Phosphate + H+ + 5'-Phosphoribosyl-4-carboxy-5-aminoimidazole  (cytosol_0)

221. 14-methyl-trans-pentadec-2-enoyl-ACP:NAD+ oxidoreductase (A-specific), EC 1.3.1.0
   NADH + H+ + 14-methyl-trans-pentadec-2-enoyl-ACP -> NAD + 14-methyl-pentadecanoyl-ACP  (cytosol_0)
   Genes: 6666666.375241.peg.1223 or 6666666.375241.peg.241 or 6666666.375241.peg.792 or 6666666.375241.peg.1223 or 6666666.375241.peg.241 or 6666666.375241.peg.792

222. 4-amino-5-hydroxymethyl-2-methylpyrimidine synthetase
   H2O + AIR <-> 0.5 O2 + Phosphate + H+ + Glycolaldehyde + Toxopyrimidine  (cytosol_0)

223. Undecaprenyl-diphospho-N-acetylmuramoyl-(N-acetylglucosamine)-, EC 6.3.1.2
   ATP + NH3 + Undecaprenyl-diphospho-N-acetylmuramoyl-(N-acetylglucosamine)-L-alanyl-D-glutamyl-L-lysyl-D-alanyl-D-alanine -> ADP + Phosphate + H+ + Undecaprenyl-diphospho-N-acetylmuramoyl-(N-acetylglucosamine)-L-alanyl-D-glutaminyl-L-lysyl-D-alanyl-D-alanine  (cytosol_0)

224. 10-methyl-trans-undec-2-enoyl-ACP:NAD+ oxidoreductase (A-specific), EC 1.3.1.0
   NADH + H+ + 10-methyl-trans-undec-2-enoyl-ACP -> NAD + 10-methyl-undecanoyl-ACP  (cytosol_0)

225. 10-methyl-undecanoyl-ACP:malonyl-[acyl-carrier-protein] C-acyltransferase (decarboxylating), EC 2.3.1.0
   Malonyl-acyl-carrierprotein- + 10-methyl-undecanoyl-ACP -> CO2 + ACP + 12-methyl-3-oxo-tridecanoyl-ACP  (cytosol_0)
   Genes: 6666666.375241.peg.1646 or 6666666.375241.peg.846 or 6666666.375241.peg.334 or 6666666.375241.peg.1646 or 6666666.375241.peg.846 or 6666666.375241.peg.334 or 6666666.375241.peg.1764 or 6666666.375241.peg.3673 or 6666666.375241.peg.519 or 6666666.375241.peg.1764 or 6666666.375241.peg.3673 or 6666666.375241.peg.519 or 6666666.375241.peg.1764 or 6666666.375241.peg.3673 or 6666666.375241.peg.519

226. 12-methyl-3-oxo-tridecanoyl-ACP:NADP+ oxidoreductase, EC 1.1.1.0
   NADPH + H+ + 12-methyl-3-oxo-tridecanoyl-ACP <-> NADP + 12-methyl-3-hydroxy-tridecanoyl-ACP  (cytosol_0)

227. 6-methyl-trans-hept-2-enoyl-ACP:NAD+ oxidoreductase (A-specific), EC 1.3.1.0
   NADH + H+ + 6-methyl-trans-hept-2-enoyl-ACP -> NAD + 6-methyl-heptanoyl-ACP  (cytosol_0)
   Genes: 6666666.375241.peg.1223 or 6666666.375241.peg.241 or 6666666.375241.peg.792 or 6666666.375241.peg.1223 or 6666666.375241.peg.241 or 6666666.375241.peg.792

228. 6-methyl-heptanoyl-ACP:malonyl-[acyl-carrier-protein] C-acyltransferase (decarboxylating), EC 2.3.1.0
   Malonyl-acyl-carrierprotein- + 6-methyl-heptanoyl-ACP -> CO2 + ACP + 8-methyl-3-oxo-nonanoyl-ACP  (cytosol_0)
   Genes: 6666666.375241.peg.1646 or 6666666.375241.peg.846 or 6666666.375241.peg.334 or 6666666.375241.peg.1764 or 6666666.375241.peg.3673 or 6666666.375241.peg.519 or 6666666.375241.peg.1764 or 6666666.375241.peg.3673 or 6666666.375241.peg.519 or 6666666.375241.peg.1646 or 6666666.375241.peg.846 or 6666666.375241.peg.334 or 6666666.375241.peg.1764 or 6666666.375241.peg.3673 or 6666666.375241.peg.519

229. 8-methyl-3-oxo-nonanoyl-ACP:NADP+ oxidoreductase, EC 1.1.1.0
   NADPH + H+ + 8-methyl-3-oxo-nonanoyl-ACP <-> NADP + 8-methyl-3-hydroxy-nonanoyl-ACP  (cytosol_0)
   Genes: 6666666.375241.peg.341 or 6666666.375241.peg.522 or 6666666.375241.peg.2714 or 6666666.375241.peg.2846 or 6666666.375241.peg.2880 or 6666666.375241.peg.341 or 6666666.375241.peg.522 or 6666666.375241.peg.2714 or 6666666.375241.peg.2846 or 6666666.375241.peg.2880 or 6666666.375241.peg.341 or 6666666.375241.peg.522 or 6666666.375241.peg.2714 or 6666666.375241.peg.2846 or 6666666.375241.peg.2880 or 6666666.375241.peg.341 or 6666666.375241.peg.522 or 6666666.375241.peg.2714 or 6666666.375241.peg.2846 or 6666666.375241.peg.2880